ModelinRefCondition_pre4 (SystemsBioinformatics/cbmpy): Threonine and Lysine Metabolism
Organism: an organism or community that the file does not name
10 reactions.
The model file names no subsystems; reactions are grouped by the subsystem or pathway that their identifiers have in BiGG, VMH, KEGG or MetaCyc, so a group may be only a fragment of its pathway.

1. homoserine kinase (HSK), EC 2.7.1.39
   ATP + L-Homoserine -> ADP + H+ + O-Phospho-L-homoserine  (cytosol)

2. threonine synthase (THRS), EC 4.2.3.1
   H2O + O-Phospho-L-homoserine -> Phosphate + L-Threonine  (cytosol)

3. succinyl-diaminopimelate desuccinylase (SDPDS), EC 3.5.1.18
   H2O + N-Succinyl-LL-2,6-diaminoheptanedioate -> LL-2,6-Diaminoheptanedioate + Succinate  (cytosol)

4. diaminopimelate epimerase (DAPE), EC 5.1.1.7
   LL-2,6-Diaminoheptanedioate <-> meso-2,6-Diaminoheptanedioate  (cytosol)

5. diaminopimelate decarboxylase (DAPDC), EC 4.1.1.20
   H+ + meso-2,6-Diaminoheptanedioate -> CO2 + L-Lysine  (cytosol)

6. lysine decarboxylase (LYSDC), EC 4.1.1.18
   H+ + L-Lysine -> CO2 + 1,5-Diaminopentane  (cytosol)

7. succinyldiaminopimelate transaminase (SDPTA), EC 2.6.1.17
   2-Oxoglutarate + N-Succinyl-LL-2,6-diaminoheptanedioate <-> L-Glutamate + N-Succinyl-2-L-amino-6-oxoheptanedioate  (cytosol)

8. dihydrodipicolinate synthase (DHDPS)
   Pyruvate + L-Aspartate 4-semialdehyde -> H+ + 2 H2O + 2,3-Dihydrodipicolinate  (cytosol)

9. dihydrodipicolinate reductase (NADPH) (DHDPRy), EC 1.3.1.26
   H+ + NADPH + 2,3-Dihydrodipicolinate -> NADP+ + 2,3,4,5-Tetrahydrodipicolinate  (cytosol)

10. tetrahydrodipicolinate succinylase (THDPS), EC 2.3.1.117
   H2O + 2,3,4,5-Tetrahydrodipicolinate + Succinyl-CoA -> CoA + N-Succinyl-2-L-amino-6-oxoheptanedioate  (cytosol)